BiGGr 562_28398: Methylglyoxal Metabolism
Organism: Escherichia coli (genome 562.28398)
9 reactions and 10 genes.
The model file names no subsystems; reactions are grouped by the subsystem or pathway that their identifiers have in BiGG, VMH, KEGG or MetaCyc, so a group may be only a fragment of its pathway.

reaction | equation | compartment | EC | gene rule | PMID
MGSA: methylglyoxal synthase | glycerone phosphate(2-) => methylglyoxal + phosphate | cytosol | 4.2.3.3 | DIFPJHKF_00962 | -
LGTHL: lactoylglutathione lyase | glutathionate(1-) + methylglyoxal => (R)-S-lactoylglutathionate(1-) | cytosol | 4.4.1.5 | DIFPJHKF_01654 | -
GLYOX: hydroxyacylglutathione hydrolase | H2O + (R)-S-lactoylglutathionate(1-) => glutathionate(1-) + hydron + (R)-lactate | cytosol | 3.1.2.6 | DIFPJHKF_00207 | -
ALR2: aldose reductase (methylglyoxal) | hydron + methylglyoxal + NADPH(4-) => hydroxyacetone + NADP(3-) | cytosol | 1.1.1, 1.1.1.- | DIFPJHKF_03012 or DIFPJHKF_00202 or DIFPJHKF_01786 or DIFPJHKF_03003 | -
LALDO3: L-Lactaldehyde:NADP+ 1-oxidoreductase | hydron + methylglyoxal + NADPH(4-) => (S)-lactaldehyde + NADP(3-) | cytosol | 1.1.1.283, 1.2.1.49 | - | -
LALDO2x: D-Lactaldehyde:NAD+ 1-oxidoreductase | hydron + methylglyoxal + NADH(2-) => (R)-lactaldehyde + NAD(1-) | cytosol | 1.1.1.78, 1.1.1.79 | DIFPJHKF_03945 | -
ALR2x: aldose reductase (methylglyoxal) (nadh) | hydron + methylglyoxal + NADH(2-) => hydroxyacetone + NAD(1-) | cytosol | - | DIFPJHKF_01776 | -
GLYOX3: glyoxalase III | H2O + methylglyoxal => hydron + (R)-lactate | cytosol | 4.2.1.130 | DIFPJHKF_01968 | -
AACTOOR: Aminoacetone:oxygen oxidoreductase(deaminating)(flavin-containing) | ammonioacetone + H2O + dioxygen => hydrogen peroxide + methylglyoxal + ammonium | cytosol | 1.4.3.21, 1.4.3.4, 1.4.3.6 | - | -